Valine, leucine, and isoleucine metabolism in an organism or community that the file does not name
Subsystem of SRR9275274.asm1 (Gibbons-Lab/2021_microbiome_course_data), a genome-scale metabolic model of an organism or community that the file does not name. It holds 20 reactions and 18 genes.
The model file names no subsystems; reactions are grouped by the subsystem or pathway that their identifiers have in BiGG, VMH, KEGG or MetaCyc, so a group may be only a fragment of its pathway.

- L-Alanine + (S)-Methylmalonate semialdehyde <=> L-3-Amino-isobutanoate + Pyruvate in the cytosol. L 3 aminoisobutyrate transaminase, encoded by k141_70_66.
- 2-Oxobutanoate + H+ + Pyruvate => (S)-2-Aceto-2-hydroxybutanoate + CO2 in the cytosol. 2-aceto-2-hydroxybutanoate synthase (EC 2.2.1.6), encoded by k141_38_112 or k141_51_189 or (k141_38_112 and k141_51_189).
- (S)-2-Aceto-2-hydroxybutanoate + H+ + NADPH <=> (R)-2,3-Dihydroxy-3-methylpentanoate + NADP+ in the cytosol. Ketol-acid reductoisomerase (2-Acetolactate) (EC 1.1.1.86), encoded by k141_38_109.
- (R)-2,3-Dihydroxy-3-methylpentanoate => (S)-3-Methyl-2-oxopentanoate + H2O in the cytosol. Dihydroxy-acid dehydratase (2,3-dihydroxy-3-methylpentanoate) (EC 4.2.1.9), encoded by k141_38_113.
- 2-Oxoglutarate + L-Isoleucine <=> (S)-3-Methyl-2-oxopentanoate + L-Glutamate in the cytosol. Isoleucine transaminase (EC 2.6.1.42), encoded by k141_26_6.
- 2-Oxoglutarate + L-Leucine <=> 4-Methyl-2-oxopentanoate + L-Glutamate in the cytosol. Leucine transaminase (EC 2.6.1.42, 2.6.1.6, 2.6.1.67), encoded by k141_26_6.
- 2-Oxoglutarate + L-Valine <=> 3-Methyl-2-oxobutanoate + L-Glutamate in the cytosol. Valine transaminase (EC 2.6.1.42, 2.6.1.6), encoded by k141_26_6 or k141_89_109.
- 3-Methyl-2-oxobutanoate + Acetyl-CoA + H2O => 3-Carboxy-3-hydroxy-4-methylpentanoate + CoA + H+ in the cytosol. 2-isopropylmalate synthase (EC 2.3.3.13), encoded by k141_89_358 or k141_89_361.
- 2-Isopropylmaleate + H2O <=> 3-Carboxy-3-hydroxy-4-methylpentanoate in the cytosol. 2-isopropylmalate hydratase (EC 4.2.1.33), encoded by k141_89_359 or k141_89_360 or (k141_89_359 and k141_89_360).
- H+ + 2 Pyruvate => (S)-2-Acetolactate + CO2 in the cytosol. Acetolactate synthase (EC 2.2.1.6), encoded by k141_38_112 or k141_51_189 or (k141_38_112 and k141_51_189).
- (R)-2,3-Dihydroxy-3-methylbutanoate + NADP+ <=> (S)-2-Acetolactate + H+ + NADPH in the cytosol. Ketol-acid reductoisomerase (2,3-dihydroxy-3-methylbutanoate) (EC 1.1.1.383, 1.1.1.86), encoded by k141_38_109.
- (R)-2,3-Dihydroxy-3-methylbutanoate => 3-Methyl-2-oxobutanoate + H2O in the cytosol. Dihydroxy-acid dehydratase (2,3-dihydroxy-3-methylbutanoate) (EC 4.2.1.9), encoded by k141_38_113.
- 2 methylbutyraldehyde + NADH <=> H+ + Isobutanol + NAD+ in the cytosol. IBHH, encoded by k141_32_95.
- 3-Carboxy-2-hydroxy-4-methylpentanoate + NAD+ => 3-Carboxy-4-methyl-2-oxopentanoate + H+ + NADH in the cytosol. 3-isopropylmalate dehydrogenase (EC 1.1.1.85), encoded by k141_38_106 or k141_89_356.
- 3-Carboxy-4-methyl-2-oxopentanoate + H+ => 4-Methyl-2-oxopentanoate + CO2 in the cytosol. 2-Oxo-4-methyl-3-carboxypentanoate decarboxylation (EC 1.1.1.85), encoded by k141_38_106 or k141_89_356 (can also be spontaneous).
- 3-Carboxy-2-hydroxy-4-methylpentanoate <=> 2-Isopropylmaleate + H2O in the cytosol. 3-isopropylmalate dehydratase (EC 4.2.1.33), encoded by k141_89_359 or k141_89_360 or (k141_89_359 and k141_89_360).
- 3-Methylbutanoic acid + ATP + CoA => AMP + Isovaleryl-CoA + Diphosphate in the cytosol. Isovaleryl CoA synthetase, encoded by k141_99_31.
- FAD + 2-methylbutanoyl-CoA => Trans-2-Methylbut-2-enoyl-CoA + FADH2 + 4 H+ in the cytosol. MB2CFO, encoded by k141_89_332.
- L-Threonine => 2-Oxobutanoate + Ammonium in the cytosol. L-threonine deaminase (EC 4.3.1.19), encoded by k141_23_141 or k141_28_13 or k141_38_112.
- 2-Oxobutanoate + Hydroxy ethyl Thiamin diphosphate => (S)-2-Aceto-2-hydroxybutanoate + Thiamine diphosphate in the cytosol. Isoleucine biosynthesi step i, encoded by k141_38_112.

Genes: k141_70_66, k141_38_112, k141_51_189, k141_38_113, k141_32_95, k141_26_6, k141_38_106, k141_89_356, k141_89_359, k141_89_360, k141_89_358, k141_89_361, k141_99_31, k141_38_109, k141_89_332, k141_23_141, k141_28_13, k141_89_109